A KEGG organism pathway
Organism: Salmonella enterica subsp. enterica serovar Typhimurium DT104 (Prokaryotes > Bacteria > Enterobacteria > Salmonella)
The steps and any description are KEGG's general ones. This genome's genes are matched to them by orthology.

Reaction sequence 1
(1) Pyruvate + Thiamin diphosphate => 2-(alpha-Hydroxyethyl)thiamine diphosphate. Pyruvate + Thiamin diphosphate <=> 2-(alpha-Hydroxyethyl)thiamine diphosphate + CO2 (R00014, EC 1.2.4.1). Catalysed by pyruvate dehydrogenase E1 component: aceE (DT104_01571).
(2) 2-(alpha-Hydroxyethyl)thiamine diphosphate + Enzyme N6-(lipoyl)lysine <=> [Dihydrolipoyllysine-residue acetyltransferase] S-acetyldihydrolipoyllysine + Thiamin diphosphate (R03270, EC 1.2.4.1). Catalysed by pyruvate dehydrogenase E1 component: aceE.
(3) [Dihydrolipoyllysine-residue acetyltransferase] S-acetyldihydrolipoyllysine => Acetyl-CoA + Enzyme N6-(dihydrolipoyl)lysine. Acetyl-CoA + Enzyme N6-(dihydrolipoyl)lysine <=> CoA + [Dihydrolipoyllysine-residue acetyltransferase] S-acetyldihydrolipoyllysine (R02569, EC 2.3.1.12). Catalysed by pyruvate dehydrogenase E2 component (dihydrolipoyllysine-residue acetyltransferase): aceF (DT104_01581).
Alternative to steps 1-3: Pyruvate => Acetyl-CoA. Pyruvate + CoA + NAD+ <=> Acetyl-CoA + CO2 + NADH + H+ (R00209, EC 1.2.1.104). Catalysed by pyruvate dehydrogenase E1 component: aceE; dihydrolipoyl dehydrogenase: lpdA (DT104_01591); pyruvate dehydrogenase E2 component (dihydrolipoyllysine-residue acetyltransferase): aceF. Alternatively: 2 Reduced ferredoxin + Acetyl-CoA + CO2 + 2 H+ <=> 2 Oxidized ferredoxin + Pyruvate + CoA (R01196, EC 1.2.7.1). Catalysed by pyruvate-ferredoxin/flavodoxin oxidoreductase: DT104_16221. Alternatively: Pyruvate + CoA + Oxidized flavodoxin <=> Acetyl-CoA + CO2 + Reduced flavodoxin (R10866, EC 1.2.8.1). Catalysed by pyruvate-ferredoxin/flavodoxin oxidoreductase: DT104_16221.
(4) Enzyme N6-(dihydrolipoyl)lysine <=> Enzyme N6-(lipoyl)lysine. Enzyme N6-(dihydrolipoyl)lysine + NAD+ <=> Enzyme N6-(lipoyl)lysine + NADH + H+ (R07618, EC 1.8.1.4). Catalysed by dihydrolipoyl dehydrogenase: lpdA.

Reaction sequence 2
(1) Octanoyl-[acp] => [Lipoyl-carrier protein E2]-N6-octanoyl-L-lysine. Octanoyl-[acp] + Lipoyl-carrier protein E2 <=> [Lipoyl-carrier protein E2]-N6-octanoyl-L-lysine + Acyl-carrier protein (R12427, EC 2.3.1.181). Catalysed by lipoyl(octanoyl) transferase: lipB (DT104_06641).
(2) [Lipoyl-carrier protein E2]-N6-octanoyl-L-lysine => Enzyme N6-(dihydrolipoyl)lysine. [Lipoyl-carrier protein E2]-N6-octanoyl-L-lysine + [Fe-S] cluster scaffold protein carrying a [4Fe-4S]2+ cluster + 2 S-Adenosyl-L-methionine + 2 Reduced [2Fe-2S] ferredoxin + 8 H+ <=> Enzyme N6-(dihydrolipoyl)lysine + [Fe-S] cluster scaffold protein + 2 Hydrogen sulfide + 4 Fe2+ + 2 L-Methionine + 2 5'-Deoxyadenosine + 2 Oxidized [2Fe-2S] ferredoxin (R12423, EC 2.8.1.8). Catalysed by lipoyl synthase: lipA (DT104_06621).
(3) From the substrate of step 1: Octanoyl-[acp] => [Glycine cleavage system H]-N6-octanoyl-L-lysine. Octanoyl-[acp] + Glycine cleavage system H <=> [Glycine cleavage system H]-N6-octanoyl-L-lysine + Acyl-carrier protein (R12428, EC 2.3.1.181). Catalysed by lipoyl(octanoyl) transferase: lipB.
(4) [Glycine cleavage system H]-N6-octanoyl-L-lysine => Dihydrolipoylprotein. [Glycine cleavage system H]-N6-octanoyl-L-lysine + [Fe-S] cluster scaffold protein carrying a [4Fe-4S]2+ cluster + 2 S-Adenosyl-L-methionine + 2 Reduced [2Fe-2S] ferredoxin + 8 H+ <=> Dihydrolipoylprotein + [Fe-S] cluster scaffold protein + 2 Hydrogen sulfide + 4 Fe2+ + 2 L-Methionine + 2 5'-Deoxyadenosine + 2 Oxidized [2Fe-2S] ferredoxin (R12424, EC 2.8.1.8). Catalysed by lipoyl synthase: lipA.

Reaction sequence 3
(1) Glycine + Lipoylprotein <=> [Protein]-S8-aminomethyldihydrolipoyllysine + CO2 (R03425, EC 1.4.4.2). Catalysed by glycine cleavage system P protein (glycine dehydrogenase): gcvP (DT104_30491).
(2) [Protein]-S8-aminomethyldihydrolipoyllysine + Tetrahydrofolate <=> Dihydrolipoylprotein + 5,10-Methylenetetrahydrofolate + Ammonia (R04125, EC 2.1.2.10). Catalysed by glycine cleavage system T protein (aminomethyltransferase): gcvT (DT104_30511).
(3) Dihydrolipoylprotein <=> Lipoylprotein. Dihydrolipoylprotein + NAD+ <=> Lipoylprotein + NADH + H+ (R03815, EC 1.8.1.4). Catalysed by dihydrolipoyl dehydrogenase: lpdA.
(4) From the substrate of step 2: Glycine + Tetrahydrofolate => Ammonia + 5,10-Methylenetetrahydrofolate. Glycine + Tetrahydrofolate + NAD+ <=> 5,10-Methylenetetrahydrofolate + Ammonia + CO2 + NADH + H+ (R01221, EC 1.4.1.27). Catalysed by glycine cleavage system P protein (glycine dehydrogenase): gcvP; dihydrolipoyl dehydrogenase: lpdA; glycine cleavage system T protein (aminomethyltransferase): gcvT; glycine cleavage system H protein: gcvH (DT104_30501).

Further reactions
2-Oxoglutarate + Thiamin diphosphate => 3-Carboxy-1-hydroxypropyl-ThPP. 2-Oxoglutarate + Thiamin diphosphate <=> 3-Carboxy-1-hydroxypropyl-ThPP + CO2 (R00621, EC 1.2.4.2). Catalysed by 2-oxoglutarate dehydrogenase E1 component: sucA (DT104_07581).
3-Carboxy-1-hydroxypropyl-ThPP + Enzyme N6-(lipoyl)lysine <=> [Dihydrolipoyllysine-residue succinyltransferase] S-succinyldihydrolipoyllysine + Thiamin diphosphate (R03316, EC 1.2.4.2). Catalysed by 2-oxoglutarate dehydrogenase E1 component: sucA.
[Dihydrolipoyllysine-residue succinyltransferase] S-glutaryldihydrolipoyllysine => Enzyme N6-(dihydrolipoyl)lysine + Glutaryl-CoA. Glutaryl-CoA + Enzyme N6-(dihydrolipoyl)lysine <=> CoA + [Dihydrolipoyllysine-residue succinyltransferase] S-glutaryldihydrolipoyllysine (R02571, EC 2.3.1.61). Catalysed by 2-oxoglutarate dehydrogenase E2 component (dihydrolipoamide succinyltransferase): sucB (DT104_07591).
[Dihydrolipoyllysine-residue succinyltransferase] S-succinyldihydrolipoyllysine => Succinyl-CoA + Enzyme N6-(dihydrolipoyl)lysine. Succinyl-CoA + Enzyme N6-(dihydrolipoyl)lysine <=> CoA + [Dihydrolipoyllysine-residue succinyltransferase] S-succinyldihydrolipoyllysine (R02570, EC 2.3.1.61). Catalysed by 2-oxoglutarate dehydrogenase E2 component (dihydrolipoamide succinyltransferase): sucB.
(R)-Lipoate => Lipoyl-AMP. ATP + (R)-Lipoate <=> Diphosphate + Lipoyl-AMP (R07770, EC 6.3.1.20). Catalysed by lipoate---protein ligase: lplA (DT104_45631).
Octanoic acid => [Lipoyl-carrier protein E2]-N6-octanoyl-L-lysine. ATP + Octanoic acid + Lipoyl-carrier protein E2 <=> [Lipoyl-carrier protein E2]-N6-octanoyl-L-lysine + AMP + Diphosphate (R12429, EC 6.3.1.20). Catalysed by lipoate---protein ligase: lplA.
(R)-Lipoate => Lipoylprotein. ATP + (R)-Lipoate + Glycine cleavage system H <=> Lipoylprotein + AMP + Diphosphate (R12433, EC 6.3.1.20). Catalysed by lipoate---protein ligase: lplA.
Dihydrolipoate => Dihydrolipoyl-AMP. ATP + Dihydrolipoate <=> Dihydrolipoyl-AMP + Diphosphate (R12434). Catalysed by lipoate---protein ligase: lplA.
(R)-Lipoate => Enzyme N6-(lipoyl)lysine. ATP + (R)-Lipoate + Lipoyl-carrier protein E2 <=> Enzyme N6-(lipoyl)lysine + AMP + Diphosphate (R12449, EC 6.3.1.20). Catalysed by lipoate---protein ligase: lplA.

The pathway described above: Lipoic acid metabolism - Salmonella enterica subsp. enterica serovar Typhimurium DT104
KEGG pathway send00785
Class: Metabolism > Metabolism of cofactors and vitamins

Modules complete in this genome
Glycine cleavage system (M00621)
Pyruvate oxidation, pyruvate => acetyl-CoA (M00307)
Lipoic acid biosynthesis, plants and bacteria, octanoyl-ACP => dihydrolipoyl-E2/H (M00881)
